Nucleotide excision repair - Mesorhizobium sp. INR15
KEGG pathway meir03420
Organism: Mesorhizobium sp. INR15 (Prokaryotes > Bacteria > Alphaproteobacteria > Hyphomicrobiales)
Derived from the reference map by orthology, which does not show that the pathway is active here.
Only part of this genome's gene assignments is listed here.
Class: Genetic Information Processing > Replication and repair

[Genes]
* polA (GA829_09770): DNA polymerase I [K02335; EC 2.7.7.7]
* uvrB (GA829_12200): excinuclease ABC subunit B [K03702]
